Biosynthesis of secondary metabolites - Henningerozyma blattae (part 3 of 3)
KEGG pathway tbl01110
Organism: Henningerozyma blattae (Eukaryotes > Fungi > Ascomycetes > Saccharomycetes)
The steps and any description are KEGG's general ones. This genome's genes are matched to them by orthology.

Further reactions
- 2-Polyprenyl-6-methoxyphenol <=> 2-Polyprenyl-6-methoxy-1,4-benzoquinone. 2-Polyprenyl-6-methoxyphenol + Oxygen <=> 2-Polyprenyl-6-methoxy-1,4-benzoquinone + H2O (R08773, EC 1.14.13.-). Catalysed by 4-hydroxy-3-polyprenylbenzoate 5-hydroxylase / 2-methoxy-6-polyprenylphenol 4-hydroxylase: TBLA0A05650.
- 2-Polyprenyl-6-methoxy-1,4-benzoquinone <=> 2-Polyprenyl-3-methyl-6-methoxy-1,4-benzoquinone. 2-Polyprenyl-6-methoxy-1,4-benzoquinone + S-Adenosyl-L-methionine <=> 2-Polyprenyl-3-methyl-6-methoxy-1,4-benzoquinone + S-Adenosyl-L-homocysteine (R08774). Catalysed by 2-methoxy-6-polyprenyl-1,4-benzoquinol methylase: TBLA0D03210.
- 2-Polyprenyl-3-methyl-6-methoxy-1,4-benzoquinone <=> 2-Polyprenyl-3-methyl-5-hydroxy-6-methoxy-1,4-benzoquinone. 2-Polyprenyl-3-methyl-6-methoxy-1,4-benzoquinone + Reduced acceptor + Oxygen <=> 2-Polyprenyl-3-methyl-5-hydroxy-6-methoxy-1,4-benzoquinone + Acceptor + H2O (R08775, EC 1.14.13.-). Catalysed by 3-demethoxyubiquinol 3-hydroxylase: TBLA0A02760.
- 2-Polyprenyl-3-methyl-5-hydroxy-6-methoxy-1,4-benzoquinone <=> Ubiquinone. 2-Polyprenyl-3-methyl-5-hydroxy-6-methoxy-1,4-benzoquinone + S-Adenosyl-L-methionine <=> Ubiquinone + S-Adenosyl-L-homocysteine (R08781, EC 2.1.1.64). Catalysed by polyprenyldihydroxybenzoate methyltransferase / 3-demethylubiquinol 3-O-methyltransferase: TBLA0B02330.
- 2-Polyprenyl-3-methyl-6-methoxy-1,4-benzoquinone <=> 2-Polyprenyl-3-methyl-5-hydroxy-6-methoxy-1,4-benzoquinone. 2-Polyprenyl-3-methyl-6-methoxy-1,4-benzoquinone + NADH + Oxygen <=> 2-Polyprenyl-3-methyl-5-hydroxy-6-methoxy-1,4-benzoquinone + NAD+ + H2O (R13408, EC 1.14.13.253). Catalysed by 3-demethoxyubiquinone 3-hydroxylase (NADH): TBLA0A02760.
- D-Fructose 6-phosphate <=> D-Fructose 1,6-bisphosphate. ATP + D-Fructose 6-phosphate <=> ADP + D-Fructose 1,6-bisphosphate (R00756, EC 2.7.1.11). Catalysed by 6-phosphofructokinase 1: TBLA0B05760 (TBLA_0B05760), TBLA0G01660 (TBLA_0G01660).
- D-Fructose 1,6-bisphosphate <=> Glycerone phosphate + D-Glyceraldehyde 3-phosphate (R01068, EC 4.1.2.13). Catalysed by fructose-bisphosphate aldolase, class II: TBLA0G01820 (TBLA_0G01820), TBLA0H02680 (TBLA_0H02680).
- D-Glyceraldehyde 3-phosphate <=> Glycerone phosphate (R01015, EC 5.3.1.1). Catalysed by triosephosphate isomerase (TIM): TBLA0I02040 (TBLA_0I02040).
- D-Glyceraldehyde 3-phosphate <=> 3-Phospho-D-glyceroyl phosphate. D-Glyceraldehyde 3-phosphate + Orthophosphate + NAD+ <=> 3-Phospho-D-glyceroyl phosphate + NADH + H+ (R01061, EC 1.2.1.12). Catalysed by glyceraldehyde 3-phosphate dehydrogenase (phosphorylating): TBLA0B07730 (TBLA_0B07730), TBLA0H02450 (TBLA_0H02450).
- D-Glyceraldehyde 3-phosphate + D-Fructose 6-phosphate <=> D-Erythrose 4-phosphate + D-Xylulose 5-phosphate. D-Fructose 6-phosphate + D-Glyceraldehyde 3-phosphate <=> D-Erythrose 4-phosphate + D-Xylulose 5-phosphate (R01067, EC 2.2.1.1). Catalysed by transketolase: TBLA0H01480 (TBLA_0H01480).
- D-Glyceraldehyde 3-phosphate + Sedoheptulose 7-phosphate <=> D-Xylulose 5-phosphate + D-Ribose 5-phosphate. Sedoheptulose 7-phosphate + D-Glyceraldehyde 3-phosphate <=> D-Ribose 5-phosphate + D-Xylulose 5-phosphate (R01641, EC 2.2.1.1). Catalysed by transketolase: TBLA0H01480.
- D-Ribose 5-phosphate <=> 5-Phospho-alpha-D-ribose 1-diphosphate. ATP + D-Ribose 5-phosphate <=> AMP + 5-Phospho-alpha-D-ribose 1-diphosphate (R01049, EC 2.7.6.1). Catalysed by ribose-phosphate pyrophosphokinase: TBLA0C02110 (TBLA_0C02110), TBLA0D00610 (TBLA_0D00610), TBLA0F00830 (TBLA_0F00830), TBLA0G02320 (TBLA_0G02320), TBLA0I01500 (TBLA_0I01500), TBLA0I03110 (TBLA_0I03110).
- D-Ribose 5-phosphate <=> D-Ribulose 5-phosphate (R01056, EC 5.3.1.6). Catalysed by ribose 5-phosphate isomerase A: TBLA0B01470 (TBLA_0B01470), TBLA0B01785 (TBLA_0B01785).
- D-Glyceraldehyde 3-phosphate + Sedoheptulose 7-phosphate <=> D-Erythrose 4-phosphate + D-Fructose 6-phosphate. Sedoheptulose 7-phosphate + D-Glyceraldehyde 3-phosphate <=> D-Erythrose 4-phosphate + D-Fructose 6-phosphate (R08575, EC 2.2.1.2). Catalysed by transaldolase: TBLA0A08400 (TBLA_0A08400).
- D-Fructose 6-phosphate <=> D-Fructose 1,6-bisphosphate. D-Fructose 1,6-bisphosphate + H2O <=> D-Fructose 6-phosphate + Orthophosphate (R00762, EC 3.1.3.11). Catalysed by fructose-1,6-bisphosphatase I: TBLA0A08140 (TBLA_0A08140).
- 2-Oxoadipate <=> Glutaryl-CoA. 2-Oxoadipate + CoA + NAD+ <=> Glutaryl-CoA + CO2 + NADH + H+ (R01933, EC 1.2.1.-). Catalysed by dihydrolipoyl dehydrogenase: TBLA0D02570; 2-oxoglutarate dehydrogenase E2 component (dihydrolipoamide succinyltransferase): TBLA0H01250.
- L-2-Aminoadipate <=> L-2-Aminoadipate adenylate. L-2-Aminoadipate + ATP <=> L-2-Aminoadipate adenylate + Diphosphate (R03098, EC 1.2.1.95). Catalysed by L-2-aminoadipate reductase: TBLA0H01500 (TBLA_0H01500).
- L-2-Aminoadipate adenylate <=> alpha-Aminoadipoyl-S-acyl enzyme. L-2-Aminoadipate adenylate + Holo-Lys2 <=> alpha-Aminoadipoyl-S-acyl enzyme + AMP (R04863, EC 1.2.1.95). Catalysed by L-2-aminoadipate reductase: TBLA0H01500.
- alpha-Aminoadipoyl-S-acyl enzyme <=> L-2-Aminoadipate 6-semialdehyde. alpha-Aminoadipoyl-S-acyl enzyme + NADPH + H+ <=> L-2-Aminoadipate 6-semialdehyde + Holo-Lys2 + NADP+ (R04390, EC 1.2.1.95). Catalysed by L-2-aminoadipate reductase: TBLA0H01500.
- N6-(L-1,3-Dicarboxypropyl)-L-lysine <=> L-Lysine. N6-(L-1,3-Dicarboxypropyl)-L-lysine + NAD+ + H2O <=> L-Lysine + 2-Oxoglutarate + NADH + H+ (R00715, EC 1.5.1.7). Catalysed by saccharopine dehydrogenase (NAD+, L-lysine forming): TBLA0C01000 (TBLA_0C01000).
- L-2-Aminoadipate 6-semialdehyde <=> N6-(L-1,3-Dicarboxypropyl)-L-lysine. N6-(L-1,3-Dicarboxypropyl)-L-lysine + NADP+ + H2O <=> L-Glutamate + L-2-Aminoadipate 6-semialdehyde + NADPH + H+ (R02315, EC 1.5.1.10). Catalysed by saccharopine dehydrogenase (NADP+, L-glutamate forming): TBLA0F00190 (TBLA_0F00190).
- S-Adenosyl-L-methionine <=> S-Adenosylmethioninamine. S-Adenosyl-L-methionine + H+ <=> S-Adenosylmethioninamine + CO2 (R00178, EC 4.1.1.50). Catalysed by S-adenosylmethionine decarboxylase: TBLA0B02710 (TBLA_0B02710).
- L-Arginine <=> Urea + L-Ornithine. L-Arginine + H2O <=> L-Ornithine + Urea (R00551, EC 3.5.3.1). Catalysed by arginase: TBLA0B04280 (TBLA_0B04280).
- Prephenate <=> 3-(4-Hydroxyphenyl)pyruvate. Prephenate + NADP+ <=> 3-(4-Hydroxyphenyl)pyruvate + CO2 + NADPH + H+ (R01730, EC 1.3.1.13). Catalysed by prephenate dehydrogenase (NADP+): TBLA0E04010 (TBLA_0E04010).
- Isocitrate <=> 2-Oxoglutarate. Isocitrate + NAD+ <=> 2-Oxoglutarate + CO2 + NADH + H+ (R00709, EC 1.1.1.41). Catalysed by isocitrate dehydrogenase (NAD+): TBLA0B02240 (TBLA_0B02240), TBLA0B06910 (TBLA_0B06910).
- Isocitrate <=> Oxalosuccinate. Isocitrate + NADP+ <=> Oxalosuccinate + NADPH + H+ (R01899, EC 1.1.1.42). Catalysed by isocitrate dehydrogenase: TBLA0A08010 (TBLA_0A08010), TBLA0C01290 (TBLA_0C01290).
- Oxalosuccinate <=> 2-Oxoglutarate. Oxalosuccinate <=> 2-Oxoglutarate + CO2 (R00268, EC 1.1.1.42). Catalysed by isocitrate dehydrogenase: TBLA0A08010, TBLA0C01290.
- (S)-Malate <=> Fumarate. (S)-Malate <=> Fumarate + H2O (R01082, EC 4.2.1.2). Catalysed by fumarate hydratase, class II: TBLA0A07130 (TBLA_0A07130), TBLA0G01000 (TBLA_0G01000).
- D-Glucose 1-phosphate <=> alpha-D-Glucose 6-phosphate (R00959, EC 5.4.2.2). Catalysed by phosphoglucomutase: TBLA0B03250 (TBLA_0B03250), TBLA0B09010 (TBLA_0B09010), TBLA0I01380 (TBLA_0I01380).
- alpha-D-Glucose 6-phosphate <=> beta-D-Glucose 6-phosphate (R02739, EC 5.1.3.15, 5.3.1.9). Catalysed by glucose-6-phosphate 1-epimerase: TBLA0I01320 (TBLA_0I01320); glucose-6-phosphate isomerase: TBLA0H03640 (TBLA_0H03640).
- beta-D-Glucose 6-phosphate <=> D-Glucono-1,5-lactone 6-phosphate. beta-D-Glucose 6-phosphate + NADP+ <=> D-Glucono-1,5-lactone 6-phosphate + NADPH + H+ (R02736, EC 1.1.1.363, 1.1.1.49). Catalysed by glucose-6-phosphate 1-dehydrogenase: TBLA0G00130 (TBLA_0G00130).
- D-Glucono-1,5-lactone 6-phosphate <=> 6-Phospho-D-gluconate. D-Glucono-1,5-lactone 6-phosphate + H2O <=> 6-Phospho-D-gluconate (R02035, EC 3.1.1.31). Catalysed by 6-phosphogluconolactonase: TBLA0C06580 (TBLA_0C06580), TBLA0F04150 (TBLA_0F04150), TBLA0I02430 (TBLA_0I02430).
- 6-Phospho-D-gluconate <=> D-Ribulose 5-phosphate. 6-Phospho-D-gluconate + NADP+ <=> D-Ribulose 5-phosphate + CO2 + NADPH + H+ (R01528, EC 1.1.1.44). Catalysed by 6-phosphogluconate dehydrogenase: TBLA0C06670 (TBLA_0C06670).
- 6-Phospho-D-gluconate <=> D-Ribulose 5-phosphate. 6-Phospho-D-gluconate + NAD+ <=> D-Ribulose 5-phosphate + CO2 + NADH + H+ (R10221, EC 1.1.1.343). Catalysed by 6-phosphogluconate dehydrogenase: TBLA0C06670.
- beta-D-Glucose 6-phosphate <=> D-Glucono-1,5-lactone 6-phosphate. beta-D-Glucose 6-phosphate + NAD+ <=> D-Glucono-1,5-lactone 6-phosphate + NADH + H+ (R10907, EC 1.1.1.363). Catalysed by glucose-6-phosphate 1-dehydrogenase: TBLA0G00130.
- alpha-D-Glucose 6-phosphate <=> beta-D-Fructose 6-phosphate (R02740, EC 5.3.1.9). Catalysed by glucose-6-phosphate isomerase: TBLA0H03640.
- alpha-D-Glucose 6-phosphate <=> D-Fructose 6-phosphate (R13199, EC 5.3.1.9). Catalysed by glucose-6-phosphate isomerase: TBLA0H03640.
- D-Glucose 1-phosphate <=> D-Glucose 6-phosphate (R08639, EC 5.4.2.2). Catalysed by phosphoglucomutase: TBLA0B03250, TBLA0B09010, TBLA0I01380.
- D-Glucose 6-phosphate <=> D-Glucose. ATP + D-Glucose <=> ADP + D-Glucose 6-phosphate (R00299, EC 2.7.1.1). Catalysed by hexokinase: TBLA0A05050 (TBLA_0A05050), TBLA0A07540 (TBLA_0A07540), TBLA0B06320 (TBLA_0B06320), TBLA0E00110 (TBLA_0E00110), TBLA0I03540 (TBLA_0I03540).
- D-Gluconic acid <=> 6-Phospho-D-gluconate. ATP + D-Gluconic acid <=> ADP + 6-Phospho-D-gluconate (R01737, EC 2.7.1.12). Catalysed by gluconokinase: TBLA0A01650 (TBLA_0A01650).
- D-Glucose 6-phosphate <=> D-Fructose 6-phosphate (R00771, EC 5.3.1.9). Catalysed by glucose-6-phosphate isomerase: TBLA0H03640.
- D-Glucose 6-phosphate <=> 1D-myo-Inositol 3-phosphate (R07324, EC 5.5.1.4). Catalysed by myo-inositol-1-phosphate synthase: TBLA0C02070 (TBLA_0C02070).
- 1D-myo-Inositol 3-phosphate <=> myo-Inositol. 1D-myo-Inositol 3-phosphate + H2O <=> myo-Inositol + Orthophosphate (R01187, EC 3.1.3.25). Catalysed by myo-inositol-1(or 4)-monophosphatase: TBLA0A10280 (TBLA_0A10280), TBLA0A10330 (TBLA_0A10330).
- Starch <=> D-Glucose 1-phosphate. Starch + Orthophosphate <=> Amylose + D-Glucose 1-phosphate (R02111, EC 2.4.1.1). Catalysed by glycogen phosphorylase: TBLA0F01850 (TBLA_0F01850), TBLA0I03210 (TBLA_0I03210); glycogen debranching enzyme: TBLA0J00110 (TBLA_0J00110).
- alpha,alpha-Trehalose <=> D-Glucose. alpha,alpha-Trehalose + H2O <=> 2 D-Glucose (R00010, EC 3.2.1.28). Catalysed by alpha,alpha-trehalase: TBLA0F00290 (TBLA_0F00290), TBLA0G00780 (TBLA_0G00780), TBLA0I00980 (TBLA_0I00980); alpha,alpha-trehalase: TBLA0I00980 (TBLA_0I00980), TBLA0D05090 (TBLA_0D05090).
- L-Homoserine <=> O-Succinyl-L-homoserine. Succinyl-CoA + L-Homoserine <=> CoA + O-Succinyl-L-homoserine (R01777, EC 2.3.1.46). Catalysed by homoserine O-acetyltransferase/O-succinyltransferase: TBLA0A05310 (TBLA_0A05310).
- O-Succinyl-L-homoserine <=> Succinate + L-Cystathionine. O-Succinyl-L-homoserine + L-Cysteine <=> L-Cystathionine + Succinate (R03260, EC 2.5.1.48). Catalysed by cystathionine gamma-synthase: TBLA0E04790 (TBLA_0E04790).
- Succinate <=> Succinyl-CoA. GTP + Succinate + CoA <=> GDP + Orthophosphate + Succinyl-CoA (R00432, EC 6.2.1.4). Catalysed by succinyl-CoA synthetase alpha subunit: TBLA0B02220 (TBLA_0B02220); succinyl-CoA synthetase beta subunit: TBLA0C06560 (TBLA_0C06560).
- Succinate <=> Succinyl-CoA. ITP + Succinate + CoA <=> IDP + Orthophosphate + Succinyl-CoA (R00727, EC 6.2.1.4). Catalysed by succinyl-CoA synthetase alpha subunit: TBLA0B02220; succinyl-CoA synthetase beta subunit: TBLA0C06560.
- Succinate <=> Fumarate. Quinone + Succinate <=> Hydroquinone + Fumarate (R02164, EC 1.3.5.1). Catalysed by succinate dehydrogenase (ubiquinone) flavoprotein subunit: TBLA0A10080 (TBLA_0A10080); succinate dehydrogenase (ubiquinone) iron-sulfur subunit: TBLA0E01400 (TBLA_0E01400); succinate dehydrogenase (ubiquinone) cytochrome b560 subunit: TBLA0H00360 (TBLA_0H00360); succinate dehydrogenase (ubiquinone) membrane anchor subunit: TBLA0H01000 (TBLA_0H01000).
- L-Threonine <=> Glycine. L-Threonine <=> Glycine + Acetaldehyde (R00751, EC 4.1.2.48). Catalysed by threonine aldolase: TBLA0D03820 (TBLA_0D03820).
- L-Threonine <=> 2-Oxobutanoate. L-Threonine <=> 2-Oxobutanoate + Ammonia (R00996, EC 4.3.1.19). Catalysed by threonine dehydratase: TBLA0C05070; L-serine/L-threonine ammonia-lyase: TBLA0A04920.
- Fe-coproporphyrin III <=> Coproporphyrin III. Fe-coproporphyrin III + 2 H+ <=> Coproporphyrin III + Fe2+ (R11329, EC 4.99.1.9). Catalysed by protoporphyrin/coproporphyrin ferrochelatase: TBLA0A09680.
- Aminofructose 6-phosphate <=> Iminoerythrose 4-phosphate. Aminofructose 6-phosphate + D-Ribose 5-phosphate <=> Iminoerythrose 4-phosphate + Sedoheptulose 7-phosphate (R06590, EC 2.2.1.1). Catalysed by transketolase: TBLA0H01480.
- AMP <=> ADP. ADP + H2O <=> AMP + Orthophosphate (R00122, EC 3.6.1.5). Catalysed by Golgi apyrase: TBLA0A01060.
- AMP <=> ADP. ATP + AMP <=> 2 ADP (R00127, EC 2.7.4.3). Catalysed by adenylate kinase: TBLA0I02630 (TBLA_0I02630); adenylate kinase: TBLA0E00520 (TBLA_0E00520).
- AMP <=> IMP. AMP + H2O <=> IMP + Ammonia (R00181, EC 3.5.4.6). Catalysed by AMP deaminase: TBLA0C01920 (TBLA_0C01920), TBLA0E02840 (TBLA_0E02840).
- IMP <=> 1-(5'-Phosphoribosyl)-5-formamido-4-imidazolecarboxamide. IMP + H2O <=> 1-(5'-Phosphoribosyl)-5-formamido-4-imidazolecarboxamide (R01127, EC 3.5.4.10). Catalysed by phosphoribosylaminoimidazolecarboxamide formyltransferase / IMP cyclohydrolase: TBLA0B09310 (TBLA_0B09310), TBLA0H00350 (TBLA_0H00350).
- IMP <=> Xanthosine 5'-phosphate. IMP + NAD+ + H2O <=> Xanthosine 5'-phosphate + NADH + H+ (R01130, EC 1.1.1.205). Catalysed by IMP dehydrogenase: TBLA0E04590 (TBLA_0E04590).
- Xanthosine 5'-phosphate <=> Xanthine. Xanthosine 5'-phosphate + Diphosphate <=> Xanthine + 5-Phospho-alpha-D-ribose 1-diphosphate (R02142, EC 2.4.2.8). Catalysed by hypoxanthine phosphoribosyltransferase: TBLA0A02490 (TBLA_0A02490).
- Xanthosine <=> Xanthine. Xanthosine + Orthophosphate <=> Xanthine + alpha-D-Ribose 1-phosphate (R02297, EC 2.4.2.1). Catalysed by purine-nucleoside phosphorylase: TBLA0F02380 (TBLA_0F02380).
- AMP <=> ADP. Nucleoside triphosphate + AMP <=> NDP + ADP (R00333, EC 2.7.4.10). Catalysed by nucleoside-triphosphate--adenylate kinase: TBLA0F03850 (TBLA_0F03850).
- L-Asparagine <=> L-Aspartate. L-Asparagine + H2O <=> L-Aspartate + Ammonia (R00485, EC 3.5.1.1). Catalysed by L-asparaginase: TBLA0A03150 (TBLA_0A03150).
- Sulfate <=> Adenylyl sulfate. ATP + Sulfate <=> Diphosphate + Adenylyl sulfate (R00529, EC 2.7.7.4). Catalysed by sulfate adenylyltransferase: TBLA0B07720 (TBLA_0B07720).
- L-Asparagine <=> L-Aspartate. ATP + L-Aspartate + L-Glutamine + H2O <=> AMP + Diphosphate + L-Asparagine + L-Glutamate (R00578, EC 6.3.5.4). Catalysed by asparagine synthase (glutamine-hydrolysing): TBLA0C04430 (TBLA_0C04430).
- Ethanol <=> Acetaldehyde. Ethanol + NADP+ <=> Acetaldehyde + NADPH + H+ (R00746, EC 1.1.1.2). Catalysed by alcohol dehydrogenase (NADP+): TBLA0A02730 (TBLA_0A02730), TBLA0A06640 (TBLA_0A06640).
- Ethanol <=> Acetaldehyde. Ethanol + NAD+ <=> Acetaldehyde + NADH + H+ (R00754, EC 1.1.1.1). Catalysed by S-(hydroxymethyl)glutathione dehydrogenase / alcohol dehydrogenase: TBLA0E00390 (TBLA_0E00390); alcohol dehydrogenase, propanol-preferring: TBLA0E03430 (TBLA_0E03430), TBLA0E03440 (TBLA_0E03440), TBLA0I01140 (TBLA_0I01140).
- 5-Phosphoribosylamine <=> 5-Phospho-alpha-D-ribose 1-diphosphate. 5-Phosphoribosylamine + Diphosphate + L-Glutamate <=> L-Glutamine + 5-Phospho-alpha-D-ribose 1-diphosphate + H2O (R01072, EC 2.4.2.14). Catalysed by amidophosphoribosyltransferase: TBLA0C06990 (TBLA_0C06990).
- L-Leucine <=> 4-Methyl-2-oxopentanoate. L-Leucine + 2-Oxoglutarate <=> 4-Methyl-2-oxopentanoate + L-Glutamate (R01090, EC 2.6.1.42). Catalysed by branched-chain amino acid aminotransferase: TBLA0A10720, TBLA0E05010.
- Butanoyl-CoA <=> Crotonoyl-CoA. Butanoyl-CoA + FAD <=> FADH2 + Crotonoyl-CoA (R01175, EC 1.3.3.6). Catalysed by acyl-CoA oxidase: TBLA0I03240.
- alpha-D-Glucose <=> beta-D-Glucose (R01602, EC 5.1.3.3). Catalysed by aldose 1-epimerase: TBLA0I01740 (TBLA_0I01740).
- beta-D-Glucose <=> beta-D-Glucose 6-phosphate. ATP + beta-D-Glucose <=> ADP + beta-D-Glucose 6-phosphate (R01600, EC 2.7.1.1). Catalysed by hexokinase: TBLA0A05050, TBLA0A07540, TBLA0B06320, TBLA0E00110, TBLA0I03540.
- Apo-[acyl-carrier protein] <=> Acyl-carrier protein. CoA + Apo-[acyl-carrier protein] <=> Adenosine 3',5'-bisphosphate + Acyl-carrier protein (R01625, EC 2.7.8.7). Catalysed by holo-[acyl-carrier protein] synthase: TBLA0B03900 (TBLA_0B03900).
- alpha-D-Glucose <=> alpha-D-Glucose 6-phosphate. ATP + alpha-D-Glucose <=> ADP + alpha-D-Glucose 6-phosphate (R01786, EC 2.7.1.1). Catalysed by hexokinase: TBLA0A05050, TBLA0A07540, TBLA0B06320, TBLA0E00110, TBLA0I03540.
- Homoisocitrate <=> 2-Oxoadipate. Homoisocitrate + NAD+ <=> 2-Oxoadipate + CO2 + NADH + H+ (R01934, EC 1.1.1.87). Catalysed by homoisocitrate dehydrogenase: TBLA0B05940 (TBLA_0B05940).
- 2-Hexaprenyl-3-methyl-5-hydroxy-6-methoxy-1,4-benzoquinone <=> Ubiquinone-6. 2-Hexaprenyl-3-methyl-5-hydroxy-6-methoxy-1,4-benzoquinone + S-Adenosyl-L-methionine <=> Ubiquinone-6 + S-Adenosyl-L-homocysteine (R02175, EC 2.1.1.64). Catalysed by polyprenyldihydroxybenzoate methyltransferase / 3-demethylubiquinol 3-O-methyltransferase: TBLA0B02330.
- N-Acetylornithine <=> N-Acetyl-L-glutamate 5-semialdehyde. N-Acetylornithine + 2-Oxoglutarate <=> N-Acetyl-L-glutamate 5-semialdehyde + L-Glutamate (R02283, EC 2.6.1.11). Catalysed by acetylornithine aminotransferase: TBLA0H00200 (TBLA_0H00200).
- Long-chain acyl-CoA <=> Long-chain fatty acid. Long-chain acyl-CoA + H2O <=> Long-chain fatty acid + CoA (R09450, EC 3.1.2.2). Catalysed by acyl-coenzyme A thioesterase 1/2/4: TBLA0H02360 (TBLA_0H02360).
- (R,R)-Butane-2,3-diol <=> (R)-Acetoin. (R,R)-Butane-2,3-diol + NAD+ <=> (R)-Acetoin + NADH + H+ (R02946, EC 1.1.1.4). Catalysed by (R,R)-butanediol dehydrogenase / meso-butanediol dehydrogenase / diacetyl reductase: TBLA0A04290 (TBLA_0A04290).
- 5-Phosphoribosylamine <=> 5'-Phosphoribosylglycinamide. ATP + 5-Phosphoribosylamine + Glycine <=> ADP + Orthophosphate + 5'-Phosphoribosylglycinamide (R04144, EC 6.3.4.13). Catalysed by phosphoribosylamine--glycine ligase / phosphoribosylformylglycinamidine cyclo-ligase: TBLA0E00270 (TBLA_0E00270).
- 5'-Phosphoribosylglycinamide <=> 5'-Phosphoribosyl-N-formylglycinamide. 10-Formyltetrahydrofolate + 5'-Phosphoribosylglycinamide <=> Tetrahydrofolate + 5'-Phosphoribosyl-N-formylglycinamide (R04325, EC 2.1.2.2). Catalysed by phosphoribosylglycinamide formyltransferase: TBLA0D01740 (TBLA_0D01740).
- 5'-Phosphoribosyl-N-formylglycinamide <=> 2-(Formamido)-N1-(5'-phosphoribosyl)acetamidine. ATP + 5'-Phosphoribosyl-N-formylglycinamide + L-Glutamine + H2O <=> ADP + Orthophosphate + 2-(Formamido)-N1-(5'-phosphoribosyl)acetamidine + L-Glutamate (R04463, EC 6.3.5.3). Catalysed by phosphoribosylformylglycinamidine synthase: TBLA0A08250 (TBLA_0A08250).
- 2-(Formamido)-N1-(5'-phosphoribosyl)acetamidine <=> Aminoimidazole ribotide. ATP + 2-(Formamido)-N1-(5'-phosphoribosyl)acetamidine <=> ADP + Orthophosphate + Aminoimidazole ribotide (R04208, EC 6.3.3.1). Catalysed by phosphoribosylamine--glycine ligase / phosphoribosylformylglycinamidine cyclo-ligase: TBLA0E00270.
- 1-(5-Phospho-D-ribosyl)-5-amino-4-imidazolecarboxylate <=> Aminoimidazole ribotide. 1-(5-Phospho-D-ribosyl)-5-amino-4-imidazolecarboxylate <=> Aminoimidazole ribotide + CO2 (R04209, EC 4.1.1.21). Catalysed by phosphoribosylaminoimidazole carboxylase: TBLA0A02680 (TBLA_0A02680).
- 1-(5-Phospho-D-ribosyl)-5-amino-4-imidazolecarboxylate <=> 1-(5'-Phosphoribosyl)-5-amino-4-(N-succinocarboxamide)-imidazole. ATP + 1-(5-Phospho-D-ribosyl)-5-amino-4-imidazolecarboxylate + L-Aspartate <=> ADP + Orthophosphate + 1-(5'-Phosphoribosyl)-5-amino-4-(N-succinocarboxamide)-imidazole (R04591, EC 6.3.2.6). Catalysed by phosphoribosylaminoimidazole-succinocarboxamide synthase: TBLA0G00810 (TBLA_0G00810).
- 1-(5'-Phosphoribosyl)-5-amino-4-(N-succinocarboxamide)-imidazole <=> 1-(5'-Phosphoribosyl)-5-amino-4-imidazolecarboxamide. 1-(5'-Phosphoribosyl)-5-amino-4-(N-succinocarboxamide)-imidazole <=> Fumarate + 1-(5'-Phosphoribosyl)-5-amino-4-imidazolecarboxamide (R04559, EC 4.3.2.2). Catalysed by adenylosuccinate lyase: TBLA0A08320 (TBLA_0A08320).
- 1-(5'-Phosphoribosyl)-5-amino-4-imidazolecarboxamide <=> 1-(5'-Phosphoribosyl)-5-formamido-4-imidazolecarboxamide. 10-Formyltetrahydrofolate + 1-(5'-Phosphoribosyl)-5-amino-4-imidazolecarboxamide <=> Tetrahydrofolate + 1-(5'-Phosphoribosyl)-5-formamido-4-imidazolecarboxamide (R04560, EC 2.1.2.3). Catalysed by phosphoribosylaminoimidazolecarboxamide formyltransferase / IMP cyclohydrolase: TBLA0B09310, TBLA0H00350.
- Homoisocitrate <=> (Z)-But-1-ene-1,2,4-tricarboxylate. Homoisocitrate <=> (Z)-But-1-ene-1,2,4-tricarboxylate + H2O (R04371, EC 4.2.1.36). Catalysed by homoaconitate hydratase: TBLA0A01460 (TBLA_0A01460).
- Lathosterol <=> 7-Dehydrocholesterol. Lathosterol + 2 Ferrocytochrome b5 + Oxygen + 2 H+ <=> 7-Dehydrocholesterol + 2 Ferricytochrome b5 + 2 H2O (R07215, EC 1.14.19.20). Catalysed by Delta7-sterol 5-desaturase: TBLA0D02520.
- meso-2,3-Butanediol <=> (S)-Acetoin. meso-2,3-Butanediol + NAD+ <=> (S)-Acetoin + NADH + H+ (R10504, EC 1.1.1.-). Catalysed by (R,R)-butanediol dehydrogenase / meso-butanediol dehydrogenase / diacetyl reductase: TBLA0A04290.
- Very-long-chain (3R)-3-hydroxyacyl-CoA <=> Very-long-chain 3-oxoacyl-CoA. Very-long-chain (3R)-3-hydroxyacyl-CoA + NADP+ <=> Very-long-chain 3-oxoacyl-CoA + NADPH + H+ (R10826, EC 1.1.1.330). Catalysed by 17beta-estradiol 17-dehydrogenase / very-long-chain 3-oxoacyl-CoA reductase: TBLA0H03430 (TBLA_0H03430).
- Very-long-chain (3R)-3-hydroxyacyl-CoA <=> Very-long-chain trans-2,3-dehydroacyl-CoA. Very-long-chain (3R)-3-hydroxyacyl-CoA <=> Very-long-chain trans-2,3-dehydroacyl-CoA + H2O (R10827, EC 4.2.1.134). Catalysed by very-long-chain (3R)-3-hydroxyacyl-CoA dehydratase: TBLA0C02950 (TBLA_0C02950).
- Very-long-chain trans-2,3-dehydroacyl-CoA <=> Very-long-chain acyl-CoA. Very-long-chain acyl-CoA + NADP+ <=> Very-long-chain trans-2,3-dehydroacyl-CoA + NADPH + H+ (R10828, EC 1.3.1.93). Catalysed by very-long-chain enoyl-CoA reductase: TBLA0B01660 (TBLA_0B01660).
- UDP-glucose <=> D-Glucose 1-phosphate. UTP + D-Glucose 1-phosphate <=> Diphosphate + UDP-glucose (R00289, EC 2.7.7.9). Catalysed by UTP--glucose-1-phosphate uridylyltransferase: TBLA0G02340 (TBLA_0G02340), TBLA0I01540 (TBLA_0I01540).
- UDP-glucose <=> Amylose. UDP-glucose + Amylose <=> UDP + Amylose (R00292, EC 2.4.1.11). Catalysed by glycogen synthase: TBLA0D05020 (TBLA_0D05020); glycogenin: TBLA0D05740 (TBLA_0D05740).
- D-Fructose <=> D-Fructose 6-phosphate. ATP + D-Fructose <=> ADP + D-Fructose 6-phosphate (R00760, EC 2.7.1.1). Catalysed by hexokinase: TBLA0A05050, TBLA0A07540, TBLA0B06320, TBLA0E00110, TBLA0I03540.
- UDP-glucose <=> alpha,alpha'-Trehalose 6-phosphate. UDP-glucose + alpha-D-Glucose 6-phosphate <=> UDP + alpha,alpha'-Trehalose 6-phosphate (R02737, EC 2.4.1.15). Catalysed by trehalose 6-phosphate synthase: TBLA0F03140 (TBLA_0F03140); trehalose 6-phosphate synthase/phosphatase: TBLA0F03570 (TBLA_0F03570).
- alpha,alpha'-Trehalose 6-phosphate <=> alpha,alpha-Trehalose. alpha,alpha'-Trehalose 6-phosphate + H2O <=> alpha,alpha-Trehalose + Orthophosphate (R02778, EC 3.1.3.12). Catalysed by trehalose 6-phosphate synthase/phosphatase: TBLA0F03570.
- Episterol + 2 Ferrocytochrome b5 + Oxygen + 2 H+ <=> 5,7,24(28)-Ergostatrienol + 2 Ferricytochrome b5 + 2 H2O (R07505). Catalysed by Delta7-sterol 5-desaturase: TBLA0D02520.
- Enzyme N6-(dihydrolipoyl)lysine + NAD+ <=> Enzyme N6-(lipoyl)lysine + NADH + H+ (R07618, EC 1.8.1.4). Catalysed by dihydrolipoyl dehydrogenase: TBLA0D02570.

Other genes on the map
- TBLA0B07520 (TBLA_0B07520): hypothetical protein [K01568; EC 4.1.1.1]
- TBLA0B08820 (TBLA_0B08820): hypothetical protein [K01568; EC 4.1.1.1]
- TBLA0B10060 (TBLA_0B10060): hypothetical protein [K01568; EC 4.1.1.1]
- TBLA0D02840 (TBLA_0D02840): hypothetical protein [K01568; EC 4.1.1.1]
- TBLA0E03070 (TBLA_0E03070): hypothetical protein [K01568; EC 4.1.1.1]
- TBLA0B03050 (TBLA_0B03050): hypothetical protein [K22337]
- TBLA0C03720 (TBLA_0C03720): hypothetical protein [K22337]

Modules complete in this genome
- Valine/isoleucine biosynthesis, pyruvate => valine / 2-oxobutanoate => isoleucine (M00019)
- Shikimate pathway, phosphoenolpyruvate + erythrose-4P => chorismate (M00022)
- Tryptophan biosynthesis, chorismate => tryptophan (M00023)
- C10-C20 isoprenoid biosynthesis, non-plant eukaryotes (M00367)
- Glyoxylate cycle (M00012)
- Ergocalciferol biosynthesis, FPP => ergosterol/ergocalciferol (M00102)
- Threonine biosynthesis, aspartate => homoserine => threonine (M00018)
- C5 isoprenoid biosynthesis, mevalonate pathway (M00095)
- Leucine biosynthesis, 2-oxoisovalerate => 2-oxoisocaproate (M00432)
- Heme biosynthesis, animals and fungi, glycine => heme (M00868)
